One subsystem of Ecoli2011-iJO1366 (ankueken/network_reduction_by_balanced_complexes), a genome-scale metabolic model of an organism or community that the file does not name: 21 reactions.
The model file names no subsystems; reactions are grouped by the subsystem or pathway that their identifiers have in BiGG, VMH, KEGG or MetaCyc, so a group may be only a fragment of its pathway.

- Citrate → acon-C + H2O in the cytosol. Aconitase (half-reaction A, Citrate hydro-lyase) (EC 4.2.1.3), no gene assigned.
- acon-C + H2O → Isocitrate in the cytosol. Aconitase (half-reaction B, Isocitrate hydro-lyase) (EC 4.2.1.3), no gene assigned.
- Isocitrate + Nicotinamide adenine dinucleotide phosphate → 2-Oxoglutarate + CO2 + Nicotinamide adenine dinucleotide phosphate - reduced in the cytosol. Isocitrate dehydrogenase (NADP) (EC 1.1.1.42), no gene assigned.
- 2-Oxoglutarate + Coenzyme A + Nicotinamide adenine dinucleotide → CO2 + Nicotinamide adenine dinucleotide - reduced + Succinyl-CoA in the cytosol. 2-Oxogluterate dehydrogenase (EC 1.2.1.52, 1.2.4.2, 1.8.1.4), no gene assigned.
- ADP C10H12N5O10P2 + Phosphate + Succinyl-CoA → ATP C10H12N5O13P3 + Coenzyme A + Succinate in the cytosol. Succinyl-CoA synthetase (ADP-forming) (EC 6.2.1.5), no gene assigned.
- ATP C10H12N5O13P3 + Coenzyme A + Succinate → ADP C10H12N5O10P2 + Phosphate + Succinyl-CoA in the cytosol. Succinyl-CoA synthetase (ADP-forming) (EC 6.2.1.5), no gene assigned.
- 2-Oxoglutarate + CO2 + Nicotinamide adenine dinucleotide phosphate - reduced → Isocitrate + Nicotinamide adenine dinucleotide phosphate in the cytosol. Isocitrate dehydrogenase (NADP) (EC 1.1.1.42), no gene assigned.
- Isocitrate → acon-C + H2O in the cytosol. Aconitase (half-reaction B, Isocitrate hydro-lyase) (EC 4.2.1.3), no gene assigned.
- acon-C + H2O → Citrate in the cytosol. Aconitase (half-reaction A, Citrate hydro-lyase) (EC 4.2.1.3), no gene assigned.
- Citrate → Acetate + Oxaloacetate in the cytosol. Citrate lyase (EC 4.1.3.6), no gene assigned.
- Acetyl-CoA + H2O + Oxaloacetate → Citrate + Coenzyme A + H+ in the cytosol. Citrate synthase (EC 2.3.3.1, 2.3.3.16, 2.3.3.3), no gene assigned.
- H+ + Nicotinamide adenine dinucleotide - reduced + Oxaloacetate → mal-L + Nicotinamide adenine dinucleotide in the cytosol. Malate dehydrogenase (EC 1.1.1.299, 1.1.1.37), no gene assigned.
- mal-L + Nicotinamide adenine dinucleotide → H+ + Nicotinamide adenine dinucleotide - reduced + Oxaloacetate in the cytosol. Malate dehydrogenase (EC 1.1.1.299, 1.1.1.37), no gene assigned.
- Hydrogen peroxide + Oxaloacetate → mal-L + O2 in the cytosol. Malate oxidase (EC 1.1.5.4), no gene assigned.
- mal-L + Ubiquinone-8 → Oxaloacetate + Ubiquinol-8 in the cytosol. Malate dehydrogenase (ubiquinone 8 as acceptor), no gene assigned.
- mal-L + Menaquinone 8 → Menaquinol 8 + Oxaloacetate in the cytosol. Malate dehydrogenase (menaquinone 8 as acceptor), no gene assigned.
- Fumarate + Menaquinol 8 → Menaquinone 8 + Succinate in the cytosol. Fumarate reductase, no gene assigned.
- mal-L + O2 → Hydrogen peroxide + Oxaloacetate in the cytosol. Malate oxidase (EC 1.1.5.4), no gene assigned.
- mal-L → Fumarate + H2O in the cytosol. Fumarase (EC 4.2.1.2), no gene assigned.
- 2-Demethylmenaquinol 8 + Fumarate → 2-Demethylmenaquinone 8 + Succinate in the cytosol. Fumarate reductase (EC 1.3.99.1), no gene assigned.
- Fumarate + H2O → mal-L in the cytosol. Fumarase (EC 4.2.1.2), no gene assigned.

Subsystem: Citric Acid Cycle